One subsystem of SRR9205559.asm1 (Gibbons-Lab/2021_microbiome_course_data), a genome-scale metabolic model of an organism or community that the file does not name: 16 reactions and 20 genes.
The model file names no subsystems; reactions are grouped by the subsystem or pathway that their identifiers have in BiGG, VMH, KEGG or MetaCyc, so a group may be only a fragment of its pathway.

reaction | equation | compartment | EC | gene rule | PMID
Oxoglutarate dehydrogenase (dihydrolipoamide S-succinyltransferase) | CoA + S Succinyldihydrolipoamide -> Dihydrolipoamide + Succinyl-CoA | cytosol | 2.3.1.61 | k141_24_30 | -
Succinyl-CoA synthetase (ADP-forming) | ATP + CoA + Succinate <-> ADP + Phosphate + Succinyl-CoA | cytosol | 6.2.1.5 | k141_95_94 or (k141_42_148 and k141_42_149) | -
FRD | FADH2 + Fumarate -> FAD + Succinate | cytosol | 1.3.5.1 | k141_95_89 | -
Fumarate reductase | Fumarate + Menaquinol 8 -> Menaquinone 8 + Succinate | cytosol | - | k141_95_89 | -
Fumarate reductase | 2-Demethylmenaquinol 8 + Fumarate -> 2-Demethylmenaquinone 8 + Succinate | cytosol | 1.3.99.1 | k141_95_89 | -
Fumarase | Fumarate + H2O <-> L-Malate | cytosol | 4.2.1.2 | k141_7_4 or k141_93_82 | -
Malate dehydrogenase | L-Malate + NAD+ <-> H+ + NADH + Oxaloacetate | cytosol | 1.1.1.299, 1.1.1.37 | k141_4_72 | -
Citrate synthase | Acetyl-CoA + H2O + Oxaloacetate -> Citrate + CoA + H+ | cytosol | 2.3.3.1, 2.3.3.16, 2.3.3.3 | k141_59_135 | -
Aconitate hydratase | Citrate <-> Isocitrate | cytosol | 4.2.1.3 | k141_59_137 or (k141_78_3 and k141_78_4) | -
Aconitase (half-reaction B, Isocitrate hydro-lyase) | Cis-Aconitate + H2O <-> Isocitrate | cytosol | 4.2.1.3 | k141_59_137 | -
Isocitrate dehydrogenase (NADP) | Isocitrate + NADP+ <-> 2-Oxoglutarate + CO2 + NADPH | cytosol | 1.1.1.42 | k141_59_136 | -
2-Oxogluterate dehydrogenase | 2-Oxoglutarate + CoA + NAD+ -> CO2 + NADH + Succinyl-CoA | cytosol | 1.2.1.52, 1.2.4.2, 1.8.1.4, 2.3.1.61 | k141_19_57 or k141_95_91 or (k141_24_30 and k141_95_91) | -
MNXR84838 | 2-Oxoglutarate + CoA + 2 Oxidized ferredoxin -> CO2 + 2 Reduced ferredoxin + H+ + Succinyl-CoA | cytosol | - | k141_7_144 and k141_7_145 | -
2 oxoglutarate decarboxylase | 2-Oxoglutarate + H+ -> CO2 + Succinic semialdehyde | cytosol | 4.1.1.71 | k141_11_38 or k141_97_13 | -
Aconitase (half-reaction A, Citrate hydro-lyase) | Citrate <-> Cis-Aconitate + H2O | cytosol | 4.2.1.3 | k141_59_137 | -
Succinate dehydrogenase | FADH2 + Fumarate -> FAD + Succinate | cytosol | 1.3.5.1 | k141_1_90 or k141_95_89 | -

Genes: k141_59_137, k141_78_3, k141_78_4, k141_19_57, k141_95_91, k141_24_30, k141_59_135, k141_95_89, k141_7_4, k141_93_82, k141_59_136, k141_7_144, k141_7_145, k141_4_72, k141_11_38, k141_97_13, k141_1_90, k141_95_94, k141_42_148, k141_42_149

Subsystem: Citric Acid Cycle